One subsystem of Helicobacter_pylori_26695_SEED_model (yw595/SEED), a genome-scale metabolic model of Helicobacter pylori 26695: 11 reactions and 9 genes.
The model file names no subsystems; reactions are grouped by the subsystem or pathway that their identifiers have in BiGG, VMH, KEGG or MetaCyc, so a group may be only a fragment of its pathway.

1. D-Ribose 1,5-phosphomutase, EC 5.4.2.7
   Ribose 1-phosphate ⇌ ribose-5-phosphate  (cytosol)
   Genes: peg.1166

2. Sedoheptulose-7-phosphate:D-glyceraldehyde-3-phosphate, EC 2.2.1.1
   Glyceraldehyde3-phosphate + Sedoheptulose7-phosphate ⇌ ribose-5-phosphate + D-Xylulose5-phosphate  (cytosol)
   Genes: peg.1075

3. D-Ribose-5-phosphate ketol-isomerase, EC 5.3.1.6
   ribose-5-phosphate ⇌ D-Ribulose5-phosphate  (cytosol)
   Genes: peg.567

4. D-Ribulose-5-phosphate 3-epimerase, EC 5.1.3.1
   D-Ribulose5-phosphate ⇌ D-Xylulose5-phosphate  (cytosol)
   Genes: peg.1373

5. ATP:D-ribose-5-phosphate pyrophosphotransferase, EC 2.7.6.1
   ATP + ribose-5-phosphate ⇌ AMP + PRPP  (cytosol)
   Genes: peg.734

6. 2-Deoxy-D-ribose 1-phosphate 1,5-phosphomutase, EC 5.4.2.7
   deoxyribose-1-phosphate ⇌ deoxyribose-5-phosphate  (cytosol)
   Genes: peg.1166

7. 6-Phospho-D-glucono-1,5-lactone lactonohydrolase, EC 3.1.1.31
   H2O + 6-phospho-D-glucono-1-5-lactone ⇌ H+ + 6-Phospho-D-gluconate  (cytosol)
   Genes: peg.1089

8. 6-Phospho-D-gluconate hydro-lyase, EC 4.2.1.12
   6-Phospho-D-gluconate → H2O + 2-Keto-3-deoxy-6-phosphogluconate  (cytosol)
   Genes: peg.1087

9. 2-dehydro-3-deoxy-D-gluconate-6-phosphate, EC 4.1.2.-, 4.1.2.14
   2-Keto-3-deoxy-6-phosphogluconate ⇌ Pyruvate + Glyceraldehyde3-phosphate  (cytosol)
   Genes: peg.1086

10. Sedoheptulose-7-phosphate:D-glyceraldehyde-3-phosphate, EC 2.2.1.2
   Glyceraldehyde3-phosphate + Sedoheptulose7-phosphate ⇌ D-fructose-6-phosphate + D-Erythrose4-phosphate  (cytosol)
   Genes: peg.1482

11. 6-Phospho-D-gluconate:NADP+ 2-oxidoreductase (decarboxylating), EC 1.1.1.351, 1.1.1.44
   NADP + 6-Phospho-D-gluconate → NADPH + CO2 + D-Ribulose5-phosphate  (cytosol)
   Genes: unknown gene

Subsystem: Pentose phosphate pathway